One subsystem of AGORA 1.03 Bacillus atrophaeus ATCC 49822-1, a genome-scale metabolic model of Bacillus atrophaeus ATCC 49822-1: 5 reactions and 8 genes.

- 3-hydroxypropanoyl-CoA(4-) + Water => 3-hydroxypropionate + Coenzyme A + proton in the cytosol. 3-Hydroxyisobutyryl-Coenzyme A Hydrolase (EC 3.1.2.4), encoded by g.3133.peg.2062 or g.3133.peg.2211.
- 4-Aminobutanal + Water + Nicotinamide adenine dinucleotide => 4-Aminobutanoate + 2 proton + Nicotinamide adenine dinucleotide - reduced in the cytosol. Aminobutyraldehyde Dehydrogenase (EC 1.2.1.-, 1.2.1.19, 1.2.1.3), encoded by (g.3133.peg.655 or g.3133.peg.1006 or g.3133.peg.2259 or g.3133.peg.4301) or g.3133.peg.1671.
- 4-Aminobutanal + Water + Nicotinamide adenine dinucleotide phosphate <=> 4-Aminobutanoate + 2 proton + Nicotinamide adenine dinucleotide phosphate - reduced in the cytosol. 4-Aminobutyraldehyde:nad[c]+ oxidoreductase, encoded by g.3133.peg.4301 or g.3133.peg.655 or g.3133.peg.1006 or g.3133.peg.2259.
- L-aspartate(1-) + proton => beta-alanine + carbon dioxide in the cytosol. Aspartate 1-Decarboxylase (EC 4.1.1.11, 4.1.1.15), encoded by 743710.3.peg.1998.
- beta-Aminopropion aldehyde + Water + Nicotinamide adenine dinucleotide => beta-alanine + 2 proton + Nicotinamide adenine dinucleotide - reduced in the cytosol. Beta-Aminopropion Aldehyde:NAD+ Oxidoreductase, encoded by g.3133.peg.2259 or g.3133.peg.1006 or g.3133.peg.655 or g.3133.peg.4301.

Genes: g.3133.peg.2062, g.3133.peg.2211, g.3133.peg.655, g.3133.peg.1006, g.3133.peg.2259, g.3133.peg.4301, g.3133.peg.1671, 743710.3.peg.1998

Subsystem: beta-Alanine metabolism